One subsystem of GCA_001077535.2 (dienerlab/2026_strain_course), a genome-scale metabolic model of an organism or community that the file does not name: 24 reactions and 6 genes.

reaction | equation | compartment | EC | gene rule | PMID
L-serine ammonia-lyase | L-Serine -> Pyruvate + NH3 | cytosol | 4.3.1.19 | CP011968_1_2471 | -
pyruvate:pyruvate acetaldehydetransferase (decarboxylating) | H+ + 2 Pyruvate -> CO2 + ALCTT | cytosol | 2.2.1.6 | CP011968_1_1506 | -
2-Acetolactate pyruvate-lyase (carboxylating) | ALCTT + TPP <-> Pyruvate + 2-Hydroxyethyl-ThPP | cytosol | 2.2.1.6 | CP011968_1_1506 | -
pyruvate:thiamin diphosphate acetaldehydetransferase (decarboxylating) | H+ + Pyruvate + TPP -> CO2 + 2-Hydroxyethyl-ThPP | cytosol | 2.2.1.6 | CP011968_1_1506 and CP011968_1_39 and CP011968_1_40 | -
(S)-2-Aceto-2-hydroxybutanoate pyruvate-lyase (carboxylating) | 2-Hydroxyethyl-ThPP + 2-Oxobutyrate <-> TPP + 2-Aceto-2-hydroxybutanoate | cytosol | 2.2.1.6 | CP011968_1_1506 | -
(S)-2-Acetolactate pyruvate-lyase (carboxylating) | TPP + (2S)-2-hydroxy-2-methyl-3-oxobutanoate <-> Pyruvate + 2-Hydroxyethyl-ThPP | cytosol | 2.2.1.6 | CP011968_1_1506 | -
pyruvate:2-oxobutanoate acetaldehydetransferase (decarboxylating) | H+ + Pyruvate + 2-Oxobutyrate -> CO2 + 2-Aceto-2-hydroxybutanoate | cytosol | 2.2.1.6 | CP011968_1_1506 | -
(S)-2-Aceto-2-hydroxybutanoate:NADP+ oxidoreductase (isomerizing) | 2-Aceto-2-hydroxybutanoate <-> (R)-3-Hydroxy-3-methyl-2-oxopentanoate | cytosol | 1.1.1.86 | CP011968_1_1505 | -
(R)-2,3-Dihydroxy-3-methylpentanoate:NADP+ oxidoreductase (isomerizing) | NADP + 2,3-Dihydroxy-3-methylvalerate <-> H+ + NADPH + (R)-3-Hydroxy-3-methyl-2-oxopentanoate | cytosol | 1.1.1.86 | CP011968_1_1505 | -
ketol-acid reductoisomerase (2-Acetolactate) | H+ + NADPH + 2-Aceto-2-hydroxybutanoate <-> NADP + 2,3-Dihydroxy-3-methylvalerate | cytosol | 1.1.1.86 | CP011968_1_1505 | -
(R)-2,3-Dihydroxy-3-methylpentanoate hydro-lyase | 2,3-Dihydroxy-3-methylvalerate -> H2O + 3MOP | cytosol | 4.2.1.9 | CP011968_1_1951 | -
L-Isoleucine:2-oxoglutarate aminotransferase | 2-Oxoglutarate + L-Isoleucine <-> L-Glutamate + 3MOP | cytosol | 2.6.1.42 | - | -
L-Leucine:2-oxoglutarate aminotransferase | 2-Oxoglutarate + L-Leucine <-> L-Glutamate + 4MOP | cytosol | 2.6.1.42 | - | -
L-Valine:2-oxoglutarate aminotransferase | 2-Oxoglutarate + L-Valine <-> L-Glutamate + 3-Methyl-2-oxobutanoate | cytosol | 2.6.1.42 | - | -
dihydroxy-acid dehydratase (2,3-dihydroxy-3-methylpentanoate) | 2,3-Dihydroxy-3-methylvalerate -> H2O + (R)-2-Oxo-3-methylpentanoate | cytosol | 4.2.1.9 | CP011968_1_1951 | -
pyruvate:pyruvate acetaldehydetransferase (decarboxylating) | H+ + 2 Pyruvate -> CO2 + (2S)-2-hydroxy-2-methyl-3-oxobutanoate | cytosol | 2.2.1.6 | CP011968_1_1506 | -
(R)-2,3-Dihydroxy-3-methylbutanoate:NADP+ oxidoreductase (isomerizing) | NADP + (2R)-2,3-dihydroxy-3-methylbutanoate <-> H+ + NADPH + (2S)-2-hydroxy-2-methyl-3-oxobutanoate | cytosol | 1.1.1.86 | CP011968_1_1505 | -
(S)-2-Acetolactate methylmutase | (2S)-2-hydroxy-2-methyl-3-oxobutanoate <-> 2-Oxo-3-hydroxyisovalerate | cytosol | 1.1.1.86 | CP011968_1_1505 | -
(R)-2,3-Dihydroxy-3-methylbutanoate:NADP+ oxidoreductase (isomerizing) | NADP + 2,3-Dihydroxy-isovalerate <-> H+ + NADPH + 2-Oxo-3-hydroxyisovalerate | cytosol | 1.1.1.86 | CP011968_1_1505 | -
2,3-Dihydroxy-3-methylbutanoate:NADP+ oxidoreductase (isomerizing) | H+ + ALCTT + NADPH -> NADP + 2,3-Dihydroxy-isovalerate | cytosol | 1.1.1.86 | CP011968_1_1505 | -
2,3-Dihydroxy-3-methylbutanoate hydro-lyase | 2,3-Dihydroxy-isovalerate -> H2O + 3-Methyl-2-oxobutanoate | cytosol | 4.2.1.9 | CP011968_1_1951 | -
L-threonine ammonia-lyase (2-oxobutanoate-forming) | L-Threonine -> NH3 + 2-Oxobutyrate | cytosol | 4.3.1.19 | CP011968_1_2471 | -
(R)-2,3-Dihydroxy-3-methylbutanoate hydro-lyase | (2R)-2,3-dihydroxy-3-methylbutanoate -> H2O + 3-Methyl-2-oxobutanoate | cytosol | 4.2.1.9 | CP011968_1_1951 | -
2-iminopropanoate deaminase | H2O + 2-iminiopropanoate -> Pyruvate + NH3 | cytosol | 3.5.99.10 | - | -

Subsystem: L-isoleucine biosynthesis I (from threonine)